Thiamine metabolism - Lactobacillus helveticus R0052
KEGG pathway lhr00730
Organism: Lactobacillus helveticus R0052 (Prokaryotes > Bacteria > Bacilli > Lactobacillus)
Projected from a reference pathway through KEGG orthologs, so not all of it need apply to this organism.
Class: Metabolism > Metabolism of cofactors and vitamins

Reactions:
* Adenylyl-[sulfur-carrier protein] => Thiocarboxy-[sulfur-carrier protein]. [Enzyme]-S-sulfanylcysteine + Adenylyl-[sulfur-carrier protein] + Reduced acceptor <=> AMP + Thiocarboxy-[sulfur-carrier protein] + [Enzyme]-cysteine + Acceptor (R07461, EC 2.8.1.4). Catalysed by tRNA uracil 4-sulfurtransferase: R0052_07815.
* 4-Amino-2-methyl-5-(phosphooxymethyl)pyrimidine => 4-Amino-5-hydroxymethyl-2-methylpyrimidine diphosphate. ATP + 4-Amino-2-methyl-5-(phosphooxymethyl)pyrimidine <=> ADP + 4-Amino-5-hydroxymethyl-2-methylpyrimidine diphosphate (R04509, EC 2.7.4.7). Catalysed by hydroxymethylpyrimidine/phosphomethylpyrimidine kinase: R0052_11330.
* Thiamin monophosphate => Thiamine. Thiamin monophosphate + H2O <=> Thiamine + Orthophosphate (R02135, EC 3.1.3.100). Catalysed by ribosome biogenesis GTPase / thiamine phosphate phosphatase: R0052_04485.
* Thiamine => Thiamin diphosphate. ATP + Thiamine <=> AMP + Thiamin diphosphate (R00619, EC 2.7.6.2). Catalysed by thiamine pyrophosphokinase: R0052_04495.
* 4-Amino-5-hydroxymethyl-2-methylpyrimidine => 4-Amino-2-methyl-5-(phosphooxymethyl)pyrimidine. ATP + 4-Amino-5-hydroxymethyl-2-methylpyrimidine <=> ADP + 4-Amino-2-methyl-5-(phosphooxymethyl)pyrimidine (R03471, EC 2.7.1.49). Catalysed by hydroxymethylpyrimidine/phosphomethylpyrimidine kinase: R0052_11330.
* Thiamin diphosphate => Thiamin monophosphate. Thiamin diphosphate + H2O <=> Thiamin monophosphate + Orthophosphate (R00615, EC 3.6.1.-). Catalysed by ribosome biogenesis GTPase / thiamine phosphate phosphatase: R0052_04485.
* Thiamin diphosphate => Thiamin triphosphate. Thiamin diphosphate + ADP <=> Thiamin triphosphate + AMP (R11319, EC 2.7.4.3). Catalysed by adenylate kinase: adk (R0052_01720).
* D-Glyceraldehyde 3-phosphate + Pyruvate => 1-Deoxy-D-xylulose 5-phosphate. Pyruvate + D-Glyceraldehyde 3-phosphate <=> 1-Deoxy-D-xylulose 5-phosphate + CO2 (R05636, EC 2.2.1.7). Catalysed by 1-deoxy-D-xylulose-5-phosphate synthase: R0052_01915.
* [Enzyme]-cysteine + L-Cysteine => [Enzyme]-S-sulfanylcysteine. [Enzyme]-cysteine + L-Cysteine <=> [Enzyme]-S-sulfanylcysteine + L-Alanine (R07460, EC 2.8.1.7). Catalysed by cysteine desulfurase: R0052_07580, R0052_07820.
